iECP_1309 (pascalaldo/bigg_models_data): Alternate Carbon source
Organism: an organism or community that the file does not name
4 reactions and 6 genes.

- Raffinose + H2O => D-Fructose + Melibiose in the periplasm. raffinose hydrolase (EC 3.2.1.26), encoded by ECP_2388.
- D Galactosamine [periplasm] + Phosphoenolpyruvate [cytosol] => D Galactosamine 6 phosphate [cytosol] + Pyruvate [cytosol]. D Galactosamine transport via PEPPyr periplasm, encoded by ECP_3226 and ECP_3230 and ECP_3231 and ECP_3232.
- H2O + D Galactosamine 6 phosphate => D Tagatose 6 phosphate + Ammonium in the cytosol. N Acetyl D Galactosamine 6 phosphate isomerase (EC 3.5.99, 5.3.1.-), encoded by ECP_3233.
- H2O + N Acetyl D galactosamine 6 phosphate => D Galactosamine 6 phosphate + Ammonium in the cytosol. D Galactosamine 6 phosphate isomerase, encoded by ECP_3233.

Genes: ECP_3233, ECP_2388, ECP_3226, ECP_3230, ECP_3231, ECP_3232